Glycerophospholipid metabolism in Staphylococcus aureus 16K
Subsystem of AGORA2 Staphylococcus aureus 16K, a genome-scale metabolic model of Staphylococcus aureus 16K, version 2.01. It holds 158 reactions and 22 genes.

reaction | equation | compartment | EC | gene rule | PMID
anteisoheptadecanoyl-UDP-glucosyltransferase (monoglucosyl) | 1,2-Dianteisoheptadecanoyl-sn-glycerol + UDPglucose <-> proton + Monoglucosyl-1,2 dianteisoheptadecanoylglycerol + UDP | cytosol | - | EOQ_RS08845 | -
anteisoheptadecanoyl-UDP-glucosyltransferase (diglucosyl) | Monoglucosyl-1,2 dianteisoheptadecanoylglycerol + UDPglucose <-> Diglucosyl-1,2 dianteisoheptadecanoylglycerol + proton + UDP | cytosol | - | EOQ_RS08845 | -
14-methyl-hexa-decanoyl-ACP[acyl-carrier-protein] transferase | 14-methyl-hexa-decanoyl-ACP + Coenzyme A <-> acyl carrier protein + fa12coa,Anteiso-C17:0 CoA Anteisoheptadecanoyl-CoA | cytosol | 2.3.1.180 | EOQ_RS09600 | -
2-methylbutanoyl-CoA[acyl-carrier-protein] transferase | 2-methylbutanoyl-CoA(4-) + acyl carrier protein <-> 2-methylbutanoyl-ACP,2-methylbutyryl-ACP + Coenzyme A | cytosol | 2.3.1.180 | EOQ_RS09600 | -
12-methyl-tetra-decanoyl-ACP[acyl-carrier-protein] transferase | 12-methyl-tetra-decanoyl-ACP + Coenzyme A <-> acyl carrier protein + fa4coa,Anteiso-C15:0 CoA Anteisopentadecanoyl-CoA | cytosol | 2.3.1.180 | EOQ_RS09600 | -
2-methylpropionyl-CoA[acyl-carrier-protein] transferase | acyl carrier protein + isobutyryl-CoA(4-) <-> 2-methylpropionyl-ACP,isobutyryl-ACP + Coenzyme A | cytosol | 2.3.1.180 | EOQ_RS09600 | -
14-methyl-pentadecanoyl-ACP[acyl-carrier-protein] transferase | 14-methyl-pentadecanoyl-ACP + Coenzyme A <-> acyl carrier protein + fa6coa,Iso-C16:0 CoA Isohexadecanoyl-CoA | cytosol | 2.3.1.180 | EOQ_RS09600 | -
15-methyl-hexa-decanoyl-ACP[acyl-carrier-protein] transferase | 15-methyl-hexa-decanoyl-ACP + Coenzyme A <-> acyl carrier protein + fa11coa, Iso-C17:0 CoA Isoheptadecanoyl-CoA | cytosol | 2.3.1.180 | EOQ_RS09600 | -
13-methyl-tetra-decanoyl-ACP[acyl-carrier-protein] transferase | 13-methyl-tetra-decanoyl-ACP + Coenzyme A <-> acyl carrier protein + fa3coa,Iso-C15:0 CoA Isopentadecanoyl-CoA | cytosol | 2.3.1.180 | EOQ_RS09600 | -
12-methyl-tridecanoyl-ACP[acyl-carrier-protein] transferase | 12-methyl-tridecanoyl-ACP + Coenzyme A <-> acyl carrier protein + fa1coa,Iso-C14:0 CoA Isotetradecanoyl-CoA | cytosol | 2.3.1.180 | EOQ_RS09600 | -
3-methylbutanoyl-CoA[acyl-carrier-protein] transferase | acyl carrier protein + Isovaleryl-CoA <-> 3-methylbutanoyl-ACP,isovaleryl-ACP + Coenzyme A | cytosol | 2.3.1.180 | EOQ_RS09600 | -
hexadecanoyl-ACP[acyl-carrier-protein] transferase | Coenzyme A + Palmitoyl-ACP (n-C16:0ACP) <-> acyl carrier protein + Palmitoyl-CoA (n-C16:0CoA) | cytosol | 2.3.1.180 | EOQ_RS09600 | -
stearyl-ACP[acyl-carrier-protein] transferase | Coenzyme A + Octadecanoyl-ACP (n-C18:0ACP) <-> acyl carrier protein + Stearoyl-CoA (n-C18:0CoA) | cytosol | 2.3.1.180 | EOQ_RS09600 | -
tetradecanoyl-ACP[acyl-carrier-protein] transferase | Coenzyme A + Myristoyl-ACP (n-C14:0ACP) <-> acyl carrier protein + Tetradecanoyl-CoA (n-C14:0CoA) | cytosol | 2.3.1.180 | EOQ_RS09600 | -
myristoyl-1-acylglycerol-3-phosphate O-acyltransferase | 1-tetradecanoyl-sn-glycerol 3-phosphate + Tetradecanoyl-CoA (n-C14:0CoA) -> Coenzyme A + 1,2-ditetradecanoyl-sn-glycerol 3-phosphate | cytosol | 2.3.1.51 | EOQ_RS01070 | -
CDP-diacylglycerol synthetase (n-C14:0) | CTP + proton + 1,2-ditetradecanoyl-sn-glycerol 3-phosphate -> CDP-1,2-ditetradecanoylglycerol + Diphosphate | cytosol | 2.7.7.41 | EOQ_RS09775 | -
Phosphatidylglycerol synthase (n-C14:0) | CDP-1,2-ditetradecanoylglycerol + Glycerol 3-phosphate -> CMP + proton + Phosphatidylglycerophosphate (ditetradecanoyl, n-C14:0) | cytosol | 2.7.8.5 | EOQ_RS09885 | -
stearoyl-1-acylglycerol-3-phosphate O-acyltransferase | 1-octadecanoyl-sn-glycerol 3-phosphate + Stearoyl-CoA (n-C18:0CoA) -> Coenzyme A + 1,2-dioctadecanoyl-sn-glycerol 3-phosphate | cytosol | 2.3.1.51 | EOQ_RS01070 | -
CDP-diacylglycerol synthetase (n-C18:0) | CTP + proton + 1,2-dioctadecanoyl-sn-glycerol 3-phosphate -> CDP-1,2-dioctadecanoylglycerol + Diphosphate | cytosol | 2.7.7.41 | EOQ_RS09775 | -
Phosphatidylglycerol synthase (n-C18:0) | CDP-1,2-dioctadecanoylglycerol + Glycerol 3-phosphate -> CMP + proton + Phosphatidylglycerophosphate (dioctadecanoyl, n-C18:0) | cytosol | 2.7.8.5 | EOQ_RS09885 | -
phosphatidylglycerol phosphate phosphatase (n-C18:0) | Water + Phosphatidylglycerophosphate (dioctadecanoyl, n-C18:0) -> Phosphatidylglycerol (dioctadecanoyl, n-C18:0) + hydrogenphosphate | cytosol | 3.1.3.27 | - | -
stearoyl-cardiolipin synthase | 2 Phosphatidylglycerol (dioctadecanoyl, n-C18:0) <-> cardiolipin (tetraoctadecanoyl, n-C18:0) + Glycerol | cytosol | 2.7.8.- | EOQ_RS04215 or EOQ_RS08685 | -
myristoyl-cardiolipin synthase | 2 Phosphatidylglycerol (ditetradecanoyl, n-C14:0) <-> cardiolipin (tetratetradecanoyl, n-C14:0) + Glycerol | cytosol | 2.7.8.- | EOQ_RS08685 or EOQ_RS04215 | -
palmitoyl-cardiolipin synthase | 2 Phosphatidylglycerol (dihexadecanoyl, n-C16:0) <-> cardiolipin (tetrahexadecanoyl, n-C16:0) + Glycerol | cytosol | 2.7.8.- | EOQ_RS08685 or EOQ_RS04215 | -
anteisopentadecanoyl-cardiolipin synthase | 2 Phosphatidylglycerol (12-methyl-tetradecanoyl, anteiso-C15) <-> cardiolipin (12-methyl-tetradecanoyl, anteiso-C15) + Glycerol | cytosol | 2.7.8.- | EOQ_RS08685 or EOQ_RS04215 | -
anteisoheptadecanoyl-cardiolipin synthase | 2 Phosphatidylglycerol (14-methyl-hexadecanoyl, anteiso-C17) <-> cardiolipin (14-methyl-hexadecanoyl, anteiso-C17) + Glycerol | cytosol | 2.7.8.- | EOQ_RS08685 or EOQ_RS04215 | -
isotetradecanoyl-cardiolipin synthase | 2 Phosphatidylglycerol (12-methyltridecanoyl, iso-C14) <-> cardiolipin (12-methyl-tridecanoyl, iso-C14) + Glycerol | cytosol | 2.7.8.- | EOQ_RS08685 or EOQ_RS04215 | -
isopentadecanoyl-cardiolipin synthase | 2 Phosphatidylglycerol (13-methyltetradecanoyl, iso-C15) <-> cardiolipin (13-methyl-tetradecanoyl, iso-C15) + Glycerol | cytosol | 2.7.8.- | EOQ_RS08685 or EOQ_RS04215 | -
isohexadecanoyl-cardiolipin synthase | 2 Phosphatidylglycerol (14-methylpentadecanoyl, iso-C16) <-> cardiolipin (14-methyl-pentadecanoyl, iso-C16) + Glycerol | cytosol | 2.7.8.- | EOQ_RS04215 or EOQ_RS08685 | -
isoheptadecanoyl-cardiolipin synthase | 2 Phosphatidylglycerol (15-methyl-hexadecanoyl, iso-C17) <-> cardiolipin (15-methyl-hexadecanoyl, iso-C17) + Glycerol | cytosol | 2.7.8.- | EOQ_RS08685 or EOQ_RS04215 | -
Glycerol Kinase | ATP + Glycerol -> ADP + Glycerol 3-phosphate + proton | cytosol | 2.7.1.30 | EOQ_RS09965 | -
glycerol-3-phosphate acyltransferase (C12:0) | Dodecanoyl-ACP (n-C12:0ACP) + Glycerol 3-phosphate -> 1-acyl-sn-glycerol 3-phosphate(2-) + acyl carrier protein | cytosol | 2.3.1.15 | EOQ_RS09595 and EOQ_RS08495 | -
1-tetradecanoyl-sn-glycerol 3-phosphate O-acyltransferase (n-C12:0) | 1-acyl-sn-glycerol 3-phosphate(2-) + Dodecanoyl-ACP (n-C12:0ACP) -> acyl carrier protein + 1,2-didodecanoyl-sn-glycerol 3-phosphate | cytosol | 2.3.1.51 | EOQ_RS01070 | -
CDP-diacylglycerol synthetase (n-C12:0) | CTP + proton + 1,2-didodecanoyl-sn-glycerol 3-phosphate -> CDP-1,2-didodecanoylglycerol + Diphosphate | cytosol | 2.7.7.41 | EOQ_RS09775 | -
Phosphatidylglycerol synthase (n-C12:0) | CDP-1,2-didodecanoylglycerol + Glycerol 3-phosphate -> CMP + proton + Phosphatidylglycerophosphate (didodecanoyl, n-C12:0) | cytosol | 2.7.8.5 | EOQ_RS09885 | -
Lysophospholipase L1 (2-acylglycerophosphotidate, n-C12:0) | 1-acyl-sn-glycerol 3-phosphate(2-) + Water -> laurate + Glycerol 3-phosphate + proton | cytosol | 3.1.1.5 | EOQ_RS14090 | -
glycerol-3-phosphate acyltransferase (C14:0) | Glycerol 3-phosphate + Myristoyl-ACP (n-C14:0ACP) -> 1-tetradecanoyl-sn-glycerol 3-phosphate + acyl carrier protein | cytosol | 2.3.1.15 | EOQ_RS09595 and EOQ_RS08495 | -
1-tetradecanoyl-sn-glycerol 3-phosphate O-acyltransferase (n-C14:0) | 1-tetradecanoyl-sn-glycerol 3-phosphate + Myristoyl-ACP (n-C14:0ACP) -> acyl carrier protein + 1,2-ditetradecanoyl-sn-glycerol 3-phosphate | cytosol | 2.3.1.51 | EOQ_RS01070 | -
Lysophospholipase L1 (2-acylglycerophosphotidate, n-C14:0) | 1-tetradecanoyl-sn-glycerol 3-phosphate + Water -> Glycerol 3-phosphate + proton + tetradecanoate (n-C14:0) | cytosol | 3.1.1.5 | EOQ_RS14090 | -
glycerol-3-phosphate acyltransferase (C14:1) | Glycerol 3-phosphate + cis-tetradec-7-enoyl-[acyl-carrier protein] (n-C14:1) -> 1-tetradec-7-enoyl-sn-glycerol 3-phosphate + acyl carrier protein | cytosol | 2.3.1.15 | EOQ_RS09595 and EOQ_RS08495 | -
1-tetradec-7-enoyl-sn-glycerol 3-phosphate O-acyltransferase (n-C14:1) | 1-tetradec-7-enoyl-sn-glycerol 3-phosphate + cis-tetradec-7-enoyl-[acyl-carrier protein] (n-C14:1) -> acyl carrier protein + 1,2-ditetradec-7-enoyl-sn-glycerol 3-phosphate | cytosol | 2.3.1.51 | EOQ_RS01070 | -
CDP-diacylglycerol synthetase (n-C14:1) | CTP + proton + 1,2-ditetradec-7-enoyl-sn-glycerol 3-phosphate -> CDP-1,2-ditetradec-7-enoylglycerol + Diphosphate | cytosol | 2.7.7.41 | EOQ_RS09775 | -
Phosphatidylglycerol synthase (n-C14:1) | CDP-1,2-ditetradec-7-enoylglycerol + Glycerol 3-phosphate -> CMP + proton + Phosphatidylglycerophosphate (ditetradec-7-enoyl, n-C14:1) | cytosol | 2.7.8.5 | EOQ_RS09885 | -
Lysophospholipase L1 (2-acylglycerophosphotidate, n-C14:1) | 1-tetradec-7-enoyl-sn-glycerol 3-phosphate + Water -> Glycerol 3-phosphate + proton + tetradecenoate (n-C14:1) | cytosol | 3.1.1.5 | EOQ_RS14090 | -
glycerol-3-phosphate acyltransferase (C16:0) | Glycerol 3-phosphate + Palmitoyl-ACP (n-C16:0ACP) -> 1-hexadecanoyl-sn-glycerol 3-phosphate + acyl carrier protein | cytosol | 2.3.1.15 | EOQ_RS09595 and EOQ_RS08495 | -
palmitoyl-1-acylglycerol-3-phosphate O-acyltransferase | 1-hexadecanoyl-sn-glycerol 3-phosphate + Palmitoyl-CoA (n-C16:0CoA) -> Coenzyme A + 1,2-dihexadecanoyl-sn-glycerol 3-phosphate | cytosol | 2.3.1.51 | EOQ_RS01070 | -
CDP-diacylglycerol synthetase (n-C16:0) | CTP + proton + 1,2-dihexadecanoyl-sn-glycerol 3-phosphate -> CDP-1,2-dihexadecanoylglycerol + Diphosphate | cytosol | 2.7.7.41 | EOQ_RS09775 | -
Phosphatidylglycerol synthase (n-C16:0) | CDP-1,2-dihexadecanoylglycerol + Glycerol 3-phosphate -> CMP + proton + Phosphatidylglycerophosphate (dihexadecanoyl, n-C16:0) | cytosol | 2.7.8.5 | EOQ_RS09885 | -
1-hexadecanoyl-sn-glycerol 3-phosphate O-acyltransferase (n-C16:0) | 1-hexadecanoyl-sn-glycerol 3-phosphate + Palmitoyl-ACP (n-C16:0ACP) -> acyl carrier protein + 1,2-dihexadecanoyl-sn-glycerol 3-phosphate | cytosol | 2.3.1.51 | EOQ_RS01070 | -
Lysophospholipase L1 (2-acylglycerophosphotidate, n-C16:0) | 1-hexadecanoyl-sn-glycerol 3-phosphate + Water -> Glycerol 3-phosphate + proton + Hexadecanoate (n-C16:0) | cytosol | 3.1.1.5 | EOQ_RS14090 | -
glycerol-3-phosphate acyltransferase (C16:1) | Glycerol 3-phosphate + cis-hexadec-9-enoyl-[acyl-carrier protein] (n-C16:1) -> 1-hexadec-9-enoyl-sn-glycerol 3-phosphate + acyl carrier protein | cytosol | 2.3.1.15 | EOQ_RS09595 and EOQ_RS08495 | -
1-hexadec-7-enoyl-sn-glycerol 3-phosphate O-acyltransferase (n-C16:1) | 1-hexadec-9-enoyl-sn-glycerol 3-phosphate + cis-hexadec-9-enoyl-[acyl-carrier protein] (n-C16:1) -> acyl carrier protein + 1,2-dihexadec-9-enoyl-sn-glycerol 3-phosphate | cytosol | 2.3.1.51 | EOQ_RS01070 | -
CDP-diacylglycerol synthetase (n-C16:1) | CTP + proton + 1,2-dihexadec-9-enoyl-sn-glycerol 3-phosphate -> CDP-1,2-dihexadec-9-enoylglycerol + Diphosphate | cytosol | 2.7.7.41 | EOQ_RS09775 | -
Phosphatidylglycerol synthase (n-C16:1) | CDP-1,2-dihexadec-9-enoylglycerol + Glycerol 3-phosphate -> CMP + proton + Phosphatidylglycerophosphate (dihexadec-9-enoyl, n-C16:1) | cytosol | 2.7.8.5 | EOQ_RS09885 | -
Lysophospholipase L1 (2-acylglycerophosphotidate, n-C16:1) | 1-hexadec-9-enoyl-sn-glycerol 3-phosphate + Water -> Glycerol 3-phosphate + proton + Hexadecenoate (n-C16:1) | cytosol | 3.1.1.5 | EOQ_RS14090 | -
glycerol-3-phosphate acyltransferase (C18:0) | Glycerol 3-phosphate + Octadecanoyl-ACP (n-C18:0ACP) -> 1-octadecanoyl-sn-glycerol 3-phosphate + acyl carrier protein | cytosol | 2.3.1.15 | EOQ_RS08495 and EOQ_RS09595 | -
1-octadecanoyl-sn-glycerol 3-phosphate O-acyltransferase (n-C18:0) | 1-octadecanoyl-sn-glycerol 3-phosphate + Octadecanoyl-ACP (n-C18:0ACP) -> acyl carrier protein + 1,2-dioctadecanoyl-sn-glycerol 3-phosphate | cytosol | 2.3.1.51 | EOQ_RS01070 | -
Lysophospholipase L1 (2-acylglycerophosphotidate, n-C18:0) | 1-octadecanoyl-sn-glycerol 3-phosphate + Water -> Glycerol 3-phosphate + proton + octadecanoate (n-C18:0) | cytosol | 3.1.1.5 | EOQ_RS14090 | -
glycerol-3-phosphate acyltransferase (C18:1) | Glycerol 3-phosphate + cis-octadec-11-enoyl-[acyl-carrier protein] (n-C18:1) -> 1-octadec-11-enoyl-sn-glycerol 3-phosphate + acyl carrier protein | cytosol | 2.3.1.15 | EOQ_RS08495 and EOQ_RS09595 | -
1-octadec-7-enoyl-sn-glycerol 3-phosphate O-acyltransferase (n-C18:1) | 1-octadec-11-enoyl-sn-glycerol 3-phosphate + cis-octadec-11-enoyl-[acyl-carrier protein] (n-C18:1) -> acyl carrier protein + 1,2-dioctadec-11-enoyl-sn-glycerol 3-phosphate | cytosol | 2.3.1.51 | EOQ_RS01070 | -
CDP-diacylglycerol synthetase (n-C18:1) | CTP + proton + 1,2-dioctadec-11-enoyl-sn-glycerol 3-phosphate -> CDP-1,2-dioctadec-11-enoylglycerol + Diphosphate | cytosol | 2.7.7.41 | EOQ_RS09775 | -
Phosphatidylglycerol synthase (n-C18:1) | CDP-1,2-dioctadec-11-enoylglycerol + Glycerol 3-phosphate -> CMP + proton + Phosphatidylglycerophosphate (dioctadec-11-enoyl, n-C18:1) | cytosol | 2.7.8.5 | EOQ_RS09885 | -
Lysophospholipase L1 (2-acylglycerophosphotidate, n-C18:1) | 1-octadec-11-enoyl-sn-glycerol 3-phosphate + Water -> Glycerol 3-phosphate + proton + octadecenoate (n-C18:1) | cytosol | 3.1.1.5 | EOQ_RS14090 | -
anteisopentadecanoyl-glycerol-3-phosphate O-acyltransferase | fa4coa,Anteiso-C15:0 CoA Anteisopentadecanoyl-CoA + Glycerol 3-phosphate + proton -> 1-anteisopentadecanoyl-sn-glycerol 3-phosphate (12-methyl-tetradecanoyl, anteiso-C15) + Coenzyme A | cytosol | 2.3.1.15 | EOQ_RS08495 and EOQ_RS09595 | -
anteisopentadecanoyl-1-acylglycerol-3-phosphate O-acyltransferase | 1-anteisopentadecanoyl-sn-glycerol 3-phosphate (12-methyl-tetradecanoyl, anteiso-C15) + fa4coa,Anteiso-C15:0 CoA Anteisopentadecanoyl-CoA -> Coenzyme A + proton + 1,2-dianteisopentadecanoyl-sn-glycerol 3-phosphate (12-methyl-tetradecanoyl, anteiso-C15) | cytosol | 2.3.1.51 | EOQ_RS01070 | -
anteisopentadecanoyl-phosphatidate cytidylyltransferase | CTP + proton + 1,2-dianteisopentadecanoyl-sn-glycerol 3-phosphate (12-methyl-tetradecanoyl, anteiso-C15) -> CDP-1,2-dianteisopentadecanoylglycerol (12-methyl-tetradecanoyl, anteiso-C15) + Diphosphate | cytosol | 2.7.7.41 | EOQ_RS09775 | -
anteisopentadecanoyl-CDPdiacylglycerolsn-glycerol-3-phosphate 3-phosphatidyltransferase | CDP-1,2-dianteisopentadecanoylglycerol (12-methyl-tetradecanoyl, anteiso-C15) + Glycerol 3-phosphate -> CMP + proton + Phosphatidylglycerophosphate (12-methyl-tetradecanoyl, anteiso-C15) | cytosol | 2.7.8.5 | EOQ_RS09885 | -
anteisoheptadecanoyl-glycerol-3-phosphate O-acyltransferase | fa12coa,Anteiso-C17:0 CoA Anteisoheptadecanoyl-CoA + Glycerol 3-phosphate -> 1-anteisoheptadecanoyl-sn-glycerol 3-phosphate (14-methyl-hexadecanoyl, anteiso-C17) + Coenzyme A | cytosol | 2.3.1.15 | EOQ_RS09595 and EOQ_RS08495 | -
anteisoheptadecanoyl-1-acylglycerol-3-phosphate O-acyltransferase | 1-anteisoheptadecanoyl-sn-glycerol 3-phosphate (14-methyl-hexadecanoyl, anteiso-C17) + fa12coa,Anteiso-C17:0 CoA Anteisoheptadecanoyl-CoA -> Coenzyme A + 1,2-dianteisoheptadecanoyl-sn-glycerol 3-phosphate (14-methyl-hexadecanoyl, anteiso-C17) | cytosol | 2.3.1.51 | EOQ_RS01070 | -
anteisoheptadecanoyl-phosphatidate cytidylyltransferase | CTP + proton + 1,2-dianteisoheptadecanoyl-sn-glycerol 3-phosphate (14-methyl-hexadecanoyl, anteiso-C17) -> CDP-1,2-dianteisoheptadecanoylglycerol (14-methyl-hexadecanoyl, anteiso-C17) + Diphosphate | cytosol | 2.7.7.41 | EOQ_RS09775 | -
anteisoheptadecanoyl-CDPdiacylglycerolsn-glycerol-3-phosphate 3-phosphatidyltransferase | CDP-1,2-dianteisoheptadecanoylglycerol (14-methyl-hexadecanoyl, anteiso-C17) + Glycerol 3-phosphate -> CMP + proton + Phosphatidylglycerophosphate (14-methyl-hexadecanoyl, anteiso-C17) | cytosol | 2.7.8.5 | EOQ_RS09885 | -
anteisoheptadecanoyl-Phosphatidylglycerophosphate phosphohydrolase | Water + Phosphatidylglycerophosphate (14-methyl-hexadecanoyl, anteiso-C17) -> Phosphatidylglycerol (14-methyl-hexadecanoyl, anteiso-C17) + hydrogenphosphate | cytosol | 3.1.3.27 | - | -
anteisoheptadecanoyl-CDPdiacylglycerol-serine O-phosphatidyltransferase | CDP-1,2-dianteisoheptadecanoylglycerol (14-methyl-hexadecanoyl, anteiso-C17) + L-serine -> CMP + proton + Phosphatidylserine (14-methyl-hexadecanoyl, anteiso-C17) | cytosol | 2.7.8.8 | - | -
anteisoheptadecanoyl-phosphatidylserine decarboxylase | proton + Phosphatidylserine (14-methyl-hexadecanoyl, anteiso-C17) -> Carbon dioxide + Phosphatidylethanolamine (14-methyl-hexadecanoyl, anteiso-C17) | cytosol | 4.1.1.65 | - | -
isotetradecanoyl-glycerol-3-phosphate O-acyltransferase | Glycerol 3-phosphate + proton + fa1coa,Iso-C14:0 CoA Isotetradecanoyl-CoA -> 1-isotetradecanoyl-sn-glycerol 3-phosphate (12-methyl-tridecanoyl, iso-C14) + Coenzyme A | cytosol | 2.3.1.15 | EOQ_RS09595 and EOQ_RS08495 | -
isotetradecanoyl-1-acylglycerol-3-phosphate O-acyltransferase | 1-isotetradecanoyl-sn-glycerol 3-phosphate (12-methyl-tridecanoyl, iso-C14) + fa1coa,Iso-C14:0 CoA Isotetradecanoyl-CoA -> Coenzyme A + proton + 1,2-diisotetradecanoyl-sn-glycerol 3-phosphate (12-methyl-tridecanoyl, iso-C14) | cytosol | 2.3.1.51 | EOQ_RS01070 | -
isotetradecanoyl-phosphatidate cytidylyltransferase | CTP + proton + 1,2-diisotetradecanoyl-sn-glycerol 3-phosphate (12-methyl-tridecanoyl, iso-C14) -> CDP-1,2-diisotetradecanoylglycerol (12-methyl-tridecanoyl, iso-C14) + Diphosphate | cytosol | 2.7.7.41 | EOQ_RS09775 | -
isotetradecanoyl-CDPdiacylglycerolsn-glycerol-3-phosphate 3-phosphatidyltransferase | CDP-1,2-diisotetradecanoylglycerol (12-methyl-tridecanoyl, iso-C14) + Glycerol 3-phosphate -> CMP + proton + Phosphatidylglycerophosphate (12-methyltridecanoyl, iso-C14) | cytosol | 2.7.8.5 | EOQ_RS09885 | -
isopentadecanoyl-glycerol-3-phosphate O-acyltransferase | Glycerol 3-phosphate + proton + fa3coa,Iso-C15:0 CoA Isopentadecanoyl-CoA -> 1-isopentadecanoyl-sn-glycerol 3-phosphate (13-methyl-tetradecanoyl, iso-C15) + Coenzyme A | cytosol | 2.3.1.15 | EOQ_RS09595 and EOQ_RS08495 | -
isopentadecanoyl-1-acylglycerol-3-phosphate O-acyltransferase | 1-isopentadecanoyl-sn-glycerol 3-phosphate (13-methyl-tetradecanoyl, iso-C15) + fa3coa,Iso-C15:0 CoA Isopentadecanoyl-CoA -> Coenzyme A + proton + 1,2-diisopentadecanoyl-sn-glycerol 3-phosphate (13-methyl-tetradecanoyl, iso-C15) | cytosol | 2.3.1.51 | EOQ_RS01070 | -
isopentadecanoyl-phosphatidate cytidylyltransferase | CTP + proton + 1,2-diisopentadecanoyl-sn-glycerol 3-phosphate (13-methyl-tetradecanoyl, iso-C15) -> CDP-1,2-diisopentadecanoylglycerol (13-methyl-tetradecanoyl, iso-C15) + Diphosphate | cytosol | 2.7.7.41 | EOQ_RS09775 | -
isopentadecanoyl-CDPdiacylglycerolsn-glycerol-3-phosphate 3-phosphatidyltransferase | CDP-1,2-diisopentadecanoylglycerol (13-methyl-tetradecanoyl, iso-C15) + Glycerol 3-phosphate -> CMP + proton + Phosphatidylglycerophosphate (13-methyltetradecanoyl, iso-C15) | cytosol | 2.7.8.5 | EOQ_RS09885 | -
isohexadecanoyl-glycerol-3-phosphate O-acyltransferase | Glycerol 3-phosphate + proton + fa6coa,Iso-C16:0 CoA Isohexadecanoyl-CoA -> 1-isohexadecanoyl-sn-glycerol 3-phosphate (14-methyl-pentadecanoyl, iso-C16) + Coenzyme A | cytosol | 2.3.1.15 | EOQ_RS09595 and EOQ_RS08495 | -
isohexadecanoyl-1-acylglycerol-3-phosphate O-acyltransferase | 1-isohexadecanoyl-sn-glycerol 3-phosphate (14-methyl-pentadecanoyl, iso-C16) + fa6coa,Iso-C16:0 CoA Isohexadecanoyl-CoA -> Coenzyme A + proton + 1,2-diisohexadecanoyl-sn-glycerol 3-phosphate (14-methyl-pentadecanoyl, iso-C16) | cytosol | 2.3.1.51 | EOQ_RS01070 | -
isohexadecanoyl-phosphatidate cytidylyltransferase | CTP + proton + 1,2-diisohexadecanoyl-sn-glycerol 3-phosphate (14-methyl-pentadecanoyl, iso-C16) -> CDP-1,2-diisohexadecanoylglycerol (14-methyl-pentadecanoyl, iso-C16) + Diphosphate | cytosol | 2.7.7.41 | EOQ_RS09775 | -
isohexadecanoyl-CDPdiacylglycerolsn-glycerol-3-phosphate 3-phosphatidyltransferase | CDP-1,2-diisohexadecanoylglycerol (14-methyl-pentadecanoyl, iso-C16) + Glycerol 3-phosphate -> CMP + proton + Phosphatidylglycerophosphate (14-methylpentadecanoyl, iso-C16) | cytosol | 2.7.8.5 | EOQ_RS09885 | -
isoheptadecanoyl-glycerol-3-phosphate O-acyltransferase | Glycerol 3-phosphate + fa11coa, Iso-C17:0 CoA Isoheptadecanoyl-CoA -> 1-isoheptadecanoyl-sn-glycerol 3-phosphate (15-methyl-hexadecanoyl, iso-C17) + Coenzyme A | cytosol | 2.3.1.15 | EOQ_RS09595 and EOQ_RS08495 | -
isoheptadecanoyl-1-acylglycerol-3-phosphate O-acyltransferase | 1-isoheptadecanoyl-sn-glycerol 3-phosphate (15-methyl-hexadecanoyl, iso-C17) + fa11coa, Iso-C17:0 CoA Isoheptadecanoyl-CoA -> Coenzyme A + 1,2-diisoheptadecanoyl-sn-glycerol 3-phosphate (15-methyl-hexadecanoyl, iso-C17) | cytosol | 2.3.1.51 | EOQ_RS01070 | -
isoheptadecanoyl-phosphatidate cytidylyltransferase | CTP + proton + 1,2-diisoheptadecanoyl-sn-glycerol 3-phosphate (15-methyl-hexadecanoyl, iso-C17) -> CDP-1,2-diisoheptadecanoylglycerol (15-methyl-hexadecanoyl, iso-C17) + Diphosphate | cytosol | 2.7.7.41 | EOQ_RS09775 | -
isoheptadecanoyl-CDPdiacylglycerolsn-glycerol-3-phosphate 3-phosphatidyltransferase | CDP-1,2-diisoheptadecanoylglycerol (15-methyl-hexadecanoyl, iso-C17) + Glycerol 3-phosphate -> CMP + proton + Phosphatidylglycerophosphate (15-methyl-hexadecanoyl, iso-C17) | cytosol | 2.7.8.5 | EOQ_RS09885 | -
isoheptadecanoyl-Phosphatidylglycerophosphate phosphohydrolase | Water + Phosphatidylglycerophosphate (15-methyl-hexadecanoyl, iso-C17) -> Phosphatidylglycerol (15-methyl-hexadecanoyl, iso-C17) + hydrogenphosphate | cytosol | 3.1.3.27 | - | -
isoheptadecanoyl-CDPdiacylglycerol-serine O-phosphatidyltransferase | CDP-1,2-diisoheptadecanoylglycerol (15-methyl-hexadecanoyl, iso-C17) + L-serine -> CMP + proton + Phosphatidylserine (15-methyl-hexadecanoyl, iso-C17) | cytosol | 2.7.8.8 | - | -
isoheptadecanoyl-phosphatidylserine decarboxylase | proton + Phosphatidylserine (15-methyl-hexadecanoyl, iso-C17) -> Carbon dioxide + Phosphatidylethanolamine (15-methyl-hexadecanoyl, iso-C17) | cytosol | 4.1.1.65 | - | -
glycerol-3-phosphate cytidylyltransferase | CTP + Glycerol 3-phosphate + proton -> CDPglycerol + Diphosphate | cytosol | 2.7.7.39 | EOQ_RS02665 | -
Glycerol-3-Phosphate Dehydrogenase (NAD) | Glycerol 3-phosphate + Nicotinamide adenine dinucleotide <-> Dihydroxyacetone phosphate + proton + Nicotinamide adenine dinucleotide - reduced | cytosol | 1.1.1.94 | EOQ_RS05735 | -
Alkaline Phosphatase | Dihydroxyacetone phosphate + Water -> glycerone + hydrogenphosphate | cytosol | 3.1.3.1 | EOQ_RS10095 | -
glycerol-3-phosphate dehydrogenase (NADP) | Glycerol 3-phosphate + Nicotinamide adenine dinucleotide phosphate -> Dihydroxyacetone phosphate + proton + Nicotinamide adenine dinucleotide phosphate - reduced | cytosol | 1.1.1.94 | EOQ_RS05735 | -
glycerol-3-phosphate dehydrogenase (ubiquinone-8) | Glycerol 3-phosphate + Ubiquinone-8 -> Dihydroxyacetone phosphate + Ubiquinol-8 | cytosol | 1.1.99.5 | EOQ_RS09970 | -
glycerol-3-phosphate dehydrogenase (menaquinone-8) | Glycerol 3-phosphate + Menaquinone 8 -> Dihydroxyacetone phosphate + Menaquinol 8 | cytosol | 1.1.99.5 | EOQ_RS09970 | -
glycerol-3-phosphate dehydrogenase (demethylmenaquinone-8) | 2-Demethylmenaquinone 8 + Glycerol 3-phosphate -> 2-Demethylmenaquinol 8 + Dihydroxyacetone phosphate | cytosol | 1.1.99.5 | EOQ_RS09970 | -
glycerol 3 phosphate dehydrogenase FAD irreversible | Flavin adenine dinucleotide oxidized + Glycerol 3-phosphate -> Dihydroxyacetone phosphate + Flavin adenine dinucleotide reduced | cytosol | - | EOQ_RS09970 | -
Phosphatidylserine syntase (n-C18:0) | CDP-1,2-dioctadecanoylglycerol + L-serine -> CMP + proton + phosphatidylserine (dioctadecanoyl, n-C18:0) | cytosol | 2.7.8.8 | - | -
Phosphatidylserine decarboxylase (n-C18:0) | proton + phosphatidylserine (dioctadecanoyl, n-C18:0) -> Carbon dioxide + phosphatidylethanolamine (dioctadecanoyl, n-C18:0) | cytosol | 4.1.1.65 | - | -
anteisopentadecanoyl-UDP-glucosyltransferase (monoglucosyl) | 1,2-Dianteisopentadecanoyl-sn-glycerol + UDPglucose <-> proton + Monoglucosyl-1,2 dianteisopentadecanoylglycerol + UDP | cytosol | - | EOQ_RS08845 | -
anteisopentadecanoyl-UDP-glucosyltransferase (diglucosyl) | Monoglucosyl-1,2 dianteisopentadecanoylglycerol + UDPglucose <-> Diglucosyl-1,2 dianteisopentadecanoylglycerol + proton + UDP | cytosol | - | EOQ_RS08845 | -
apolipoprotein N acyl transferase | Acetyl-CoA + Water + 2,3,4,5-Tetrahydrodipicolinate <-> N Acetyl L 2 amino 6 oxopimelate + Coenzyme A | cytosol | 2.3.1.- | 908247.3.1954.peg | -
6-carboxyhexanoate-CoA ligase | ATP + Coenzyme A + Pimelate -> AMP + Pimeloyl-CoA + Diphosphate | cytosol | 6.2.1.14 | - | -
diacylglycerol kinase (n-C12:0) | 1,2-Diacyl-sn-glycerol (didodecanoyl, n-C12:0) + ATP -> ADP + proton + 1,2-didodecanoyl-sn-glycerol 3-phosphate | cytosol | 2.7.1.107 | EOQ_RS05220 | -
diacylglycerol kinase (n-C14:0) | 1,2-Diacyl-sn-glycerol (ditetradecanoyl, n-C14:0) + ATP -> ADP + proton + 1,2-ditetradecanoyl-sn-glycerol 3-phosphate | cytosol | 2.7.1.107 | EOQ_RS05220 | -
diacylglycerol kinase (n-C14:1) | 1,2-Diacyl-sn-glycerol (ditetradec-7-enoyl, n-C14:1) + ATP -> ADP + proton + 1,2-ditetradec-7-enoyl-sn-glycerol 3-phosphate | cytosol | 2.7.1.107 | EOQ_RS05220 | -
diacylglycerol kinase (n-C16:0) | 1,2-Diacyl-sn-glycerol (dihexadecanoyl, n-C16:0) + ATP -> ADP + proton + 1,2-dihexadecanoyl-sn-glycerol 3-phosphate | cytosol | 2.7.1.107 | EOQ_RS05220 | -
diacylglycerol kinase (n-C16:1) | 1,2-Diacyl-sn-glycerol (dihexadec-9-enoyl, n-C16:1) + ATP -> ADP + proton + 1,2-dihexadec-9-enoyl-sn-glycerol 3-phosphate | cytosol | 2.7.1.107 | EOQ_RS05220 | -
diacylglycerol kinase (n-C18:0) | 1,2-Diacyl-sn-glycerol (dioctadecanoyl, n-C18:0) + ATP -> ADP + proton + 1,2-dioctadecanoyl-sn-glycerol 3-phosphate | cytosol | 2.7.1.107 | EOQ_RS05220 | -
diacylglycerol kinase (n-C18:1) | 1,2-Diacyl-sn-glycerol (dioctadec-11-enoyl, n-C18:1) + ATP -> ADP + proton + 1,2-dioctadec-11-enoyl-sn-glycerol 3-phosphate | cytosol | 2.7.1.107 | EOQ_RS05220 | -
Glycerophosphodiester Phosphodiesterase (Glycerophosphocholine) | sn-Glycero-3-phosphocholine + Water -> Choline + Glycerol 3-phosphate + proton | cytosol | 3.1.4.2, 3.1.4.46 | (EOQ_RS10215 or EOQ_RS12495) or (EOQ_RS01105 or EOQ_RS02070 or EOQ_RS09125) | -
anteisoheptadecanoyl-Diacylglycerol kinase | 1,2-Dianteisoheptadecanoyl-sn-glycerol + ATP -> ADP + proton + 1,2-dianteisoheptadecanoyl-sn-glycerol 3-phosphate (14-methyl-hexadecanoyl, anteiso-C17) | cytosol | 2.7.1.107 | EOQ_RS05220 | -
anteisopentadecanoyl-Diacylglycerol kinase | 1,2-Dianteisopentadecanoyl-sn-glycerol + ATP -> ADP + proton + 1,2-dianteisopentadecanoyl-sn-glycerol 3-phosphate (12-methyl-tetradecanoyl, anteiso-C15) | cytosol | 2.7.1.107 | EOQ_RS05220 | -
isoheptadecanoyl-Diacylglycerol kinase | 1,2-Diisoheptadecanoyl-sn-glycerol + ATP -> ADP + proton + 1,2-diisoheptadecanoyl-sn-glycerol 3-phosphate (15-methyl-hexadecanoyl, iso-C17) | cytosol | 2.7.1.107 | EOQ_RS05220 | -
isohexadecanoyl-Diacylglycerol kinase | 1,2-Diisohexadecanoyl-sn-glycerol + ATP -> ADP + proton + 1,2-diisohexadecanoyl-sn-glycerol 3-phosphate (14-methyl-pentadecanoyl, iso-C16) | cytosol | 2.7.1.107 | EOQ_RS05220 | -
isopentadecanoyl-Diacylglycerol kinase | 1,2-Diisopentadecanoyl-sn-glycerol + ATP -> ADP + proton + 1,2-diisopentadecanoyl-sn-glycerol 3-phosphate (13-methyl-tetradecanoyl, iso-C15) | cytosol | 2.7.1.107 | EOQ_RS05220 | -
isotetradecanoyl-Diacylglycerol kinase | 1,2-Diisotetradecanoyl-sn-glycerol + ATP -> ADP + proton + 1,2-diisotetradecanoyl-sn-glycerol 3-phosphate (12-methyl-tridecanoyl, iso-C14) | cytosol | 2.7.1.107 | EOQ_RS05220 | -
Lysophospholipase L1 (2-acylglycerophosphoethanolamine, n-C12:0) | 1-Acyl-sn-glycero-3-phosphoethanolamine (n-C12:0) + Water -> laurate + sn-Glycero-3-phosphoethanolamine + proton | cytosol | 3.1.1.5 | EOQ_RS14090 | -
Glycerophosphodiester phosphodiesterase (Glycerophosphoethanolamine) | sn-Glycero-3-phosphoethanolamine + Water -> Ethanolamine + Glycerol 3-phosphate + proton | cytosol | 3.1.4.46 | (EOQ_RS12495 or EOQ_RS10215) or (EOQ_RS02070 or EOQ_RS09125 or EOQ_RS01105) | -
Lysophospholipase L1 (2-acylglycerophosphoethanolamine, n-C14:0) | 1-Acyl-sn-glycero-3-phosphoethanolamine (n-C14:0) + Water -> sn-Glycero-3-phosphoethanolamine + proton + tetradecanoate (n-C14:0) | cytosol | 3.1.1.5 | EOQ_RS14090 | -
Lysophospholipase L1 (2-acylglycerophosphoethanolamine, n-C14:1) | 1-Acyl-sn-glycero-3-phosphoethanolamine (n-C14:1) + Water -> sn-Glycero-3-phosphoethanolamine + proton + tetradecenoate (n-C14:1) | cytosol | 3.1.1.5 | EOQ_RS14090 | -
Lysophospholipase L1 (2-acylglycerophosphoethanolamine, n-C16:0) | 1-Acyl-sn-glycero-3-phosphoethanolamine (n-C16:0) + Water -> sn-Glycero-3-phosphoethanolamine + proton + Hexadecanoate (n-C16:0) | cytosol | 3.1.1.5 | EOQ_RS14090 | -
Lysophospholipase L1 (2-acylglycerophosphoethanolamine, n-C16:1) | 1-Acyl-sn-glycero-3-phosphoethanolamine (n-C16:1) + Water -> sn-Glycero-3-phosphoethanolamine + proton + Hexadecenoate (n-C16:1) | cytosol | 3.1.1.5 | EOQ_RS14090 | -
Lysophospholipase L1 (2-acylglycerophosphoethanolamine, n-C18:0) | 1-Acyl-sn-glycero-3-phosphoethanolamine (n-C18:0) + Water -> sn-Glycero-3-phosphoethanolamine + proton + octadecanoate (n-C18:0) | cytosol | 3.1.1.5 | EOQ_RS14090 | -
Lysophospholipase L1 (2-acylglycerophosphoethanolamine, n-C18:1) | 1-Acyl-sn-glycero-3-phosphoethanolamine (n-C18:1) + Water -> sn-Glycero-3-phosphoethanolamine + proton + octadecenoate (n-C18:1) | cytosol | 3.1.1.5 | EOQ_RS14090 | -
Lysophospholipase L1 (2-acylglycerophosphoglycerol, n-C12:0) | 1-Acyl-sn-glycero-3-phosphoglycerol (n-C12:0) + Water -> laurate + Glycerophosphoglycerol + proton | cytosol | 3.1.1.5 | EOQ_RS14090 | -
Glycerophosphodiester phosphodiesterase (Glycerophosphoglycerol) | Glycerophosphoglycerol + Water -> Glycerol 3-phosphate + Glycerol + proton | cytosol | 3.1.4.46 | (EOQ_RS10215 or EOQ_RS12495) or (EOQ_RS01105 or EOQ_RS09125 or EOQ_RS02070) | -
Lysophospholipase L1 (2-acylglycerophosphoglycerol, n-C14:0) | 1-Acyl-sn-glycero-3-phosphoglycerol (n-C14:0) + Water -> Glycerophosphoglycerol + proton + tetradecanoate (n-C14:0) | cytosol | 3.1.1.5 | EOQ_RS14090 | -
Lysophospholipase L1 (2-acylglycerophosphoglycerol, n-C14:1) | 1-Acyl-sn-glycero-3-phosphoglycerol (n-C14:1) + Water -> Glycerophosphoglycerol + proton + tetradecenoate (n-C14:1) | cytosol | 3.1.1.5 | EOQ_RS14090 | -
Lysophospholipase L1 (2-acylglycerophosphoglycerol, n-C16:0) | 1-Acyl-sn-glycero-3-phosphoglycerol (n-C16:0) + Water -> Glycerophosphoglycerol + proton + Hexadecanoate (n-C16:0) | cytosol | 3.1.1.5 | EOQ_RS14090 | -
Lysophospholipase L1 (2-acylglycerophosphoglycerol, n-C16:1) | 1-Acyl-sn-glycero-3-phosphoglycerol (n-C16:1) + Water -> Glycerophosphoglycerol + proton + Hexadecenoate (n-C16:1) | cytosol | 3.1.1.5 | EOQ_RS14090 | -
Lysophospholipase L1 (2-acylglycerophosphoglycerol, n-C18:0) | 1-Acyl-sn-glycero-3-phosphoglycerol (n-C18:0) + Water -> Glycerophosphoglycerol + proton + octadecanoate (n-C18:0) | cytosol | 3.1.1.5 | EOQ_RS14090 | -
Lysophospholipase L1 (2-acylglycerophosphoglycerol, n-C18:1) | 1-Acyl-sn-glycero-3-phosphoglycerol (n-C18:1) + Water -> Glycerophosphoglycerol + proton + octadecenoate (n-C18:1) | cytosol | 3.1.1.5 | EOQ_RS14090 | -
Lysophospholipase L2 (2-acylglycerophosphotidate, n-C12:0) | 2-dodecanoyl-sn-glycerol 3-phosphate + Water -> laurate + Glycerol 3-phosphate + 2 proton | cytosol | 3.1.1.5 | EOQ_RS14090 | -
Lysophospholipase L2 (2-acylglycerophosphotidate, n-C14:0) | 2-tetradecanoyl-sn-glycerol 3-phosphate + Water -> Glycerol 3-phosphate + 2 proton + tetradecanoate (n-C14:0) | cytosol | 3.1.1.5 | EOQ_RS14090 | -
Lysophospholipase L2 (2-acylglycerophosphotidate, n-C14:1) | 2-tetradec-7-enoyl-sn-glycerol 3-phosphate + Water -> Glycerol 3-phosphate + 2 proton + tetradecenoate (n-C14:1) | cytosol | 3.1.1.5 | EOQ_RS14090 | -
Lysophospholipase L2 (2-acylglycerophosphotidate, n-C16:0) | 2-hexadecanoyl-sn-glycerol 3-phosphate + Water -> Glycerol 3-phosphate + 2 proton + Hexadecanoate (n-C16:0) | cytosol | 3.1.1.5 | EOQ_RS14090 | -
Lysophospholipase L2 (2-acylglycerophosphotidate, n-C16:1) | 2-hexadec-9-enoyl-sn-glycerol 3-phosphate + Water -> Glycerol 3-phosphate + 2 proton + Hexadecenoate (n-C16:1) | cytosol | 3.1.1.5 | EOQ_RS14090 | -
Lysophospholipase L2 (2-acylglycerophosphotidate, n-C18:0) | 2-octadecanoyl-sn-glycerol 3-phosphate + Water -> Glycerol 3-phosphate + 2 proton + octadecanoate (n-C18:0) | cytosol | 3.1.1.5 | EOQ_RS14090 | -
Lysophospholipase L2 (2-acylglycerophosphotidate, n-C18:1) | 2-octadec-11-enoyl-sn-glycerol 3-phosphate + Water -> Glycerol 3-phosphate + 2 proton + octadecenoate (n-C18:1) | cytosol | 3.1.1.5 | EOQ_RS14090 | -
Lysophospholipase L2 (2-acylglycerophosphoethanolamine, n-C12:0) | 2-Acyl-sn-glycero-3-phosphoethanolamine (n-C12:0) + Water -> laurate + sn-Glycero-3-phosphoethanolamine + proton | cytosol | 3.1.1.5 | EOQ_RS14090 | -
Lysophospholipase L2 (2-acylglycerophosphoethanolamine, n-C14:0) | 2-Acyl-sn-glycero-3-phosphoethanolamine (n-C14:0) + Water -> sn-Glycero-3-phosphoethanolamine + proton + tetradecanoate (n-C14:0) | cytosol | 3.1.1.5 | EOQ_RS14090 | -
Lysophospholipase L2 (2-acylglycerophosphoethanolamine, n-C14:1) | 2-Acyl-sn-glycero-3-phosphoethanolamine (n-C14:1) + Water -> sn-Glycero-3-phosphoethanolamine + proton + tetradecenoate (n-C14:1) | cytosol | 3.1.1.5 | EOQ_RS14090 | -
Lysophospholipase L2 (2-acylglycerophosphoethanolamine, n-C16:0) | 2-Acyl-sn-glycero-3-phosphoethanolamine (n-C16:0) + Water -> sn-Glycero-3-phosphoethanolamine + proton + Hexadecanoate (n-C16:0) | cytosol | 3.1.1.5 | EOQ_RS14090 | -
Lysophospholipase L2 (2-acylglycerophosphoethanolamine, n-C16:1) | 2-Acyl-sn-glycero-3-phosphoethanolamine (n-C16:1) + Water -> sn-Glycero-3-phosphoethanolamine + proton + Hexadecenoate (n-C16:1) | cytosol | 3.1.1.5 | EOQ_RS14090 | -
Lysophospholipase L2 (2-acylglycerophosphoethanolamine, n-C18:0) | 2-Acyl-sn-glycero-3-phosphoethanolamine (n-C18:0) + Water -> sn-Glycero-3-phosphoethanolamine + proton + octadecanoate (n-C18:0) | cytosol | 3.1.1.5 | EOQ_RS14090 | -
Lysophospholipase L2 (2-acylglycerophosphoethanolamine, n-C18:1) | 2-Acyl-sn-glycero-3-phosphoethanolamine (n-C18:1) + Water -> sn-Glycero-3-phosphoethanolamine + proton + octadecenoate (n-C18:1) | cytosol | 3.1.1.5 | EOQ_RS14090 | -
Lysophospholipase L2 (2-acylglycerophosphoglycerol, n-C12:0) | 2-Acyl-sn-glycero-3-phosphoglycerol (n-C12:0) + Water -> laurate + Glycerophosphoglycerol + proton | cytosol | 3.1.1.5 | EOQ_RS14090 | -
Lysophospholipase L2 (2-acylglycerophosphoglycerol, n-C14:0) | 2-Acyl-sn-glycero-3-phosphoglycerol (n-C14:0) + Water -> Glycerophosphoglycerol + proton + tetradecanoate (n-C14:0) | cytosol | 3.1.1.5 | EOQ_RS14090 | -
Lysophospholipase L2 (2-acylglycerophosphoglycerol, n-C14:1) | 2-Acyl-sn-glycero-3-phosphoglycerol (n-C14:1) + Water -> Glycerophosphoglycerol + proton + tetradecenoate (n-C14:1) | cytosol | 3.1.1.5 | EOQ_RS14090 | -
Lysophospholipase L2 (2-acylglycerophosphoglycerol, n-C16:0) | 2-Acyl-sn-glycero-3-phosphoglycerol (n-C16:0) + Water -> Glycerophosphoglycerol + proton + Hexadecanoate (n-C16:0) | cytosol | 3.1.1.5 | EOQ_RS14090 | -
Lysophospholipase L2 (2-acylglycerophosphoglycerol, n-C16:1) | 2-Acyl-sn-glycero-3-phosphoglycerol (n-C16:1) + Water -> Glycerophosphoglycerol + proton + Hexadecenoate (n-C16:1) | cytosol | 3.1.1.5 | EOQ_RS14090 | -
Lysophospholipase L2 (2-acylglycerophosphoglycerol, n-C18:0) | 2-Acyl-sn-glycero-3-phosphoglycerol (n-C18:0) + Water -> Glycerophosphoglycerol + proton + octadecanoate (n-C18:0) | cytosol | 3.1.1.5 | EOQ_RS14090 | -
Lysophospholipase L2 (2-acylglycerophosphoglycerol, n-C18:1) | 2-Acyl-sn-glycero-3-phosphoglycerol (n-C18:1) + Water -> Glycerophosphoglycerol + proton + octadecenoate (n-C18:1) | cytosol | 3.1.1.5 | EOQ_RS14090 | -